One subsystem of Path2Models BMID000000141769, a genome-scale metabolic model of Acetobacter pasteurianus IFO 3283-32: 15 reactions and 15 genes.
The model assigns no subsystems; reactions are grouped by the KEGG pathway of their KEGG reaction, so a group may be only a fragment of its pathway. Arrows are two-way because the pipeline did not curate directions.

reaction | equation | compartment | EC | gene rule | PMID
3-Hydroxyisopentyl-CoA hydro-lyase | H2O + 3-methylbut-2-enoyl-CoA <=> 3-hydroxyisovaleryl-CoA | intracellular | 4.2.1.17 | APA32_22590 | -
(2S,3S)-3-Hydroxy-2-methylbutanoyl-CoA hydro-liase | H2O + 2-methylbut-2-enoyl-CoA <=> (2S,3S)-3-hydroxy-2-methylbutanoyl-CoA(4-) | intracellular | 4.2.1.17 | APA32_22590 | -
(S)-3-Hydroxyisobutyryl-CoA hydro-lyase | H2O + methacrylyl-CoA <=> (S)-3-hydroxyisobutyryl-CoA | intracellular | 4.2.1.17 | APA32_22590 | -
L-Alanine:3-oxopropanoate aminotransferase | L-alanine zwitterion + (S)-methylmalonate semialdehyde <=> (S)-3-aminoisobutyric acid zwitterion + pyruvate | intracellular | 2.6.1.18 | APA32_21580 | -
L-Isoleucine:oxygen oxidoreductase (deaminating) | H2O + L-isoleucine zwitterion + dioxygen <=> NH4(+) + hydrogen peroxide + (S)-3-methyl-2-oxovalerate | intracellular | 1.4.3.2 | APA32_19460 or APA32_21420 | -
L-Isoleucine:2-oxoglutarate aminotransferase | 2-oxoglutarate + L-isoleucine zwitterion <=> (S)-3-methyl-2-oxovalerate + L-glutamate | intracellular | 2.6.1.42, 2.6.1.67 | APA32_19460 or APA32_21420 | -
R07603 | 2 H(+) + (S)-3-methyl-2-oxovalerate + Thiamine diphosphate <=> CO(2) + 2-Methyl-1-hydroxybutyl-TPP | intracellular | 1.2.4.4 | APA32_07680 or APA32_12150 | -
R07604 | H(+) + [Dihydrolipoyllysine-residue (2-methylpropanoyl)transferase] S-(2-methylbutanoyl)dihydrolipoyllysine + Thiamine diphosphate <=> 2-Methyl-1-hydroxybutyl-TPP + Enzyme N6-(lipoyl)lysine | intracellular | 1.2.4.4 | APA32_07680 or APA32_12150 | -
enzyme N6-(dihydrolipoyl)lysine:NAD+ oxidoreductase | H(+) + NADH(2-) + Enzyme N6-(lipoyl)lysine <=> dihydrolipoylprotein + NAD(+) | intracellular | 1.8.1.4 | APA32_07680 or APA32_12150 or APA32_07660 or APA32_07670 or APA32_05940 or APA32_05950 or APA32_05960 or APA32_12160 or APA32_12170 or APA32_12180 | -
(S)-2-methylbutanoyl-CoA:enzyme N6-(dihydrolipoyl)lysine S-(2-methylbutanoyl)transferase | dihydrolipoylprotein + 2-methylbutanoyl-CoA <=> CoA + [Dihydrolipoyllysine-residue (2-methylpropanoyl)transferase] S-(2-methylbutanoyl)dihydrolipoyllysine | intracellular | 2.3.1.168 | APA32_07680 or APA32_12150 | -
(S)-Methylmalonate semialdehyde:NAD+ oxidoreductase (CoA-propanoylating) | CoA + NAD(+) + (S)-methylmalonate semialdehyde <=> NADH(2-) + CO(2) + propionyl-CoA(4-) | intracellular | 1.2.1.27 | APA32_13920 | -
L-leucine:NAD+ oxidoreductase (deaminating) | H(+) + NADH(2-) + NH4(+) + 4-methyl-2-oxopentanoate <=> L-leucine zwitterion + H2O + NAD(+) | intracellular | 1.4.1.9 | APA32_19460 or APA32_21420 | -
L-Leucine:2-oxoglutarate aminotransferase | 4-methyl-2-oxopentanoate + L-glutamate <=> L-leucine zwitterion + 2-oxoglutarate | intracellular | 2.6.1.42, 2.6.1.6, 2.6.1.67 | APA32_19460 or APA32_21420 | -
L-Valine:2-oxoglutarate aminotransferase | 3-methyl-2-oxobutanoate + L-glutamate <=> L-valine zwitterion + 2-oxoglutarate | intracellular | 2.6.1.42, 2.6.1.6 | APA32_19460 or APA32_21420 | -
L-Valine:NAD+ oxidoreductase(deaminating) | H(+) + NADH(2-) + NH4(+) + 3-methyl-2-oxobutanoate <=> L-valine zwitterion + H2O + NAD(+) | intracellular | 1.4.1.23, 1.4.1.9 | APA32_19460 or APA32_21420 | -

Subsystem: Valine, leucine and isoleucine degradation